BO (cumbof/muODE): nitrate reduction IV (dissimilatory)
Organism: an organism or community that the file does not name
3 reactions and 1 gene.

- 8 H+ + 6 Cytochrome c2+ + Nitrite -> 2 H2O + NH3 + 6 Cytochrome c3+ in the cytosol. ammonia:ferricytochrome-c oxidoreductase (EC 1.7.2.2), encoded by CP012938_1_1427.
- 2 H+ [cytosol] + Nitrite [cytosol] + 3 methymenaquinol 7 [extracellular space] -> 2 H2O [cytosol] + NH3 [cytosol] + 3 methylmenaquinone 7 [extracellular space]. Nitrite Reductase (EC 1.7.2.2), encoded by CP012938_1_1427.
- 2 H+ [cytosol] + Nitrite [cytosol] + 3 mql7 [extracellular space] -> 2 H2O [cytosol] + NH3 [cytosol] + 3 Menaquinone 7 [extracellular space]. Nitrite Reductase (EC 1.7.2.2), encoded by CP012938_1_1427.